tarmodelcandida only guolv (hongzhonglu/AlphaGEM): Phenylalanine metabolism
Organism: an organism or community that the file does not name
6 reactions and 6 genes.

reaction | equation | compartment | EC | gene rule | PMID
r_0854: phenylpyruvate decarboxylase | H+ + keto-phenylpyruvate => CO2 + phenylacetaldehyde | cytosol | 4.1.1.43 | Q59MU3 | 12902239
r_0169: aldehyde dehydrogenase (2-phenylethanol, NAD) | H+ + NADH + phenylacetaldehyde => 2-phenylethanol + NAD | cytosol | 1.1.1.-, 1.1.1.1, 1.1.1.284 | A0A1D8PU61 or O94038 | 12702265
r_0171: aldehyde dehydrogenase (2-phenylethanol, NADP) | H+ + NADPH + phenylacetaldehyde => 2-phenylethanol + NADP(+) | cytosol | 1.1.1.2 | Q5AC33 | 11742541, 12423374
r_4227: 2-phenylacetamide amidohydrolase | H2O + 2-Phenylacetamide <=> ammonium + phenylacetic acid | cytosol | 3.5.1.4 | A0A1D8PPY3 | -
r_4568: R06790 | H+ + phenylacetic acid => 4-hydroxyphenyl acetate | cytosol | - | - | -
r_4340: D-amino-acid N-acetyltransferase HPA3 (DNT) (EC 2.3.1.36) (EC 2.3.1.48) (Histone and other protein acetyltransferase 3) | acetyl-CoA + [protein]-L-lysine <=> CoA + H+ + [protein]-N(6)-acetyl-L-lysine | cytosol | 2.3.1.36, 2.3.1.48 | A0A1D8PP99 | -